A KEGG organism pathway
Organism: Thermotoga sp. 2812B (Prokaryotes > Bacteria > Thermotogota > Thermotoga)
Projected from a reference pathway through KEGG orthologs, so not all of it need apply to this organism.

Reactions:
- UDP-N-acetyl-alpha-D-glucosamine => UDP-N-acetyl-3-(1-carboxyvinyl)-D-glucosamine. Phosphoenolpyruvate + UDP-N-acetyl-alpha-D-glucosamine <=> UDP-N-acetyl-3-(1-carboxyvinyl)-D-glucosamine + Orthophosphate (R00660, EC 2.5.1.7). Catalysed by UDP-N-acetylglucosamine 1-carboxyvinyltransferase: T2812B_04255.
- UDP-N-acetyl-3-(1-carboxyvinyl)-D-glucosamine => UDP-N-acetylmuramate. UDP-N-acetylmuramate + NAD+ <=> UDP-N-acetyl-3-(1-carboxyvinyl)-D-glucosamine + NADH + H+ (R03191, EC 1.3.1.98). Catalysed by UDP-N-acetylmuramate dehydrogenase: murB (T2812B_05580).
- UDP-N-acetylmuramate => UDP-N-acetylmuramoyl-L-alanine. ATP + UDP-N-acetylmuramate + L-Alanine <=> ADP + Orthophosphate + UDP-N-acetylmuramoyl-L-alanine (R03193, EC 6.3.2.8). Catalysed by UDP-N-acetylmuramate--alanine ligase: T2812B_03645.
- UDP-N-acetylmuramoyl-L-alanine => UDP-N-acetylmuramoyl-L-alanyl-D-glutamate. ATP + UDP-N-acetylmuramoyl-L-alanine + D-Glutamate <=> ADP + Orthophosphate + UDP-N-acetylmuramoyl-L-alanyl-D-glutamate (R02783, EC 6.3.2.9). Catalysed by UDP-N-acetylmuramoylalanine--D-glutamate ligase: T2812B_03630.
- UDP-N-acetylmuramoyl-L-alanyl-gamma-D-glutamyl-L-lysine + D-Alanyl-D-alanine => UDPMurNAc(oyl-L-Ala-D-gamma-Glu-L-Lys-D-Ala-D-Ala). ATP + UDP-N-acetylmuramoyl-L-alanyl-gamma-D-glutamyl-L-lysine + D-Alanyl-D-alanine <=> ADP + Orthophosphate + UDPMurNAc(oyl-L-Ala-D-gamma-Glu-L-Lys-D-Ala-D-Ala) (R04573, EC 6.3.2.10). Catalysed by UDP-N-acetylmuramoyl-tripeptide--D-alanyl-D-alanine ligase: T2812B_03620.
- UDPMurNAc(oyl-L-Ala-D-gamma-Glu-L-Lys-D-Ala-D-Ala) + di-trans,poly-cis-Undecaprenyl phosphate => MurAc(oyl-L-Ala-D-gamma-Glu-L-Lys-D-Ala-D-Ala)-diphospho-undecaprenol. UDPMurNAc(oyl-L-Ala-D-gamma-Glu-L-Lys-D-Ala-D-Ala) + di-trans,poly-cis-Undecaprenyl phosphate <=> UMP + MurAc(oyl-L-Ala-D-gamma-Glu-L-Lys-D-Ala-D-Ala)-diphospho-undecaprenol (R05629, EC 2.7.8.13). Catalysed by phospho-N-acetylmuramoyl-pentapeptide-transferase: mraY (T2812B_03625).
- MurAc(oyl-L-Ala-D-gamma-Glu-L-Lys-D-Ala-D-Ala)-diphospho-undecaprenol => Undecaprenyl-diphospho-N-acetylmuramoyl-(N-acetylglucosamine)-L-alanyl-gamma-D-glutamyl-L-lysyl-D-alanyl-D-alanine. MurAc(oyl-L-Ala-D-gamma-Glu-L-Lys-D-Ala-D-Ala)-diphospho-undecaprenol + UDP-N-acetyl-alpha-D-glucosamine <=> Undecaprenyl-diphospho-N-acetylmuramoyl-(N-acetylglucosamine)-L-alanyl-gamma-D-glutamyl-L-lysyl-D-alanyl-D-alanine + UDP (R05662, EC 2.4.1.227). Catalysed by UDP-N-acetylglucosamine--N-acetylmuramyl-(pentapeptide) pyrophosphoryl-undecaprenol N-acetylglucosamine transferase: T2812B_03640.
- UDP-N-acetylmuramoyl-L-alanyl-D-glutamate => UDP-N-acetylmuramoyl-L-alanyl-gamma-D-glutamyl-meso-2,6-diaminopimelate. ATP + UDP-N-acetylmuramoyl-L-alanyl-D-glutamate + meso-2,6-Diaminoheptanedioate <=> ADP + Orthophosphate + UDP-N-acetylmuramoyl-L-alanyl-gamma-D-glutamyl-meso-2,6-diaminopimelate (R02788, EC 6.3.2.13). Catalysed by UDP-N-acetylmuramoyl-L-alanyl-D-glutamate--2,6-diaminopimelate ligase: T2812B_03615.
- UDP-N-acetylmuramoyl-L-alanyl-gamma-D-glutamyl-meso-2,6-diaminopimelate + D-Alanyl-D-alanine => UDP-N-acetylmuramoyl-L-alanyl-D-glutamyl-6-carboxy-L-lysyl-D-alanyl-D-alanine. ATP + UDP-N-acetylmuramoyl-L-alanyl-gamma-D-glutamyl-meso-2,6-diaminopimelate + D-Alanyl-D-alanine <=> ADP + Orthophosphate + UDP-N-acetylmuramoyl-L-alanyl-D-glutamyl-6-carboxy-L-lysyl-D-alanyl-D-alanine (R04617, EC 6.3.2.10). Catalysed by UDP-N-acetylmuramoyl-tripeptide--D-alanyl-D-alanine ligase: T2812B_03620.
- UDP-N-acetylmuramoyl-L-alanyl-D-glutamyl-6-carboxy-L-lysyl-D-alanyl-D-alanine + di-trans,poly-cis-Undecaprenyl phosphate => Undecaprenyl-diphospho-N-acetylmuramoyl-L-alanyl-D-glutamyl-meso-2,6-diaminopimeloyl-D-alanyl-D-alanine. UDP-N-acetylmuramoyl-L-alanyl-D-glutamyl-6-carboxy-L-lysyl-D-alanyl-D-alanine + di-trans,poly-cis-Undecaprenyl phosphate <=> UMP + Undecaprenyl-diphospho-N-acetylmuramoyl-L-alanyl-D-glutamyl-meso-2,6-diaminopimeloyl-D-alanyl-D-alanine (R05630, EC 2.7.8.13). Catalysed by phospho-N-acetylmuramoyl-pentapeptide-transferase: mraY.
- Undecaprenyl-diphospho-N-acetylmuramoyl-L-alanyl-D-glutamyl-meso-2,6-diaminopimeloyl-D-alanyl-D-alanine => Undecaprenyl-diphospho-N-acetylmuramoyl-(N-acetylglucosamine)-L-alanyl-D-glutamyl-meso-2,6-diaminopimeloyl-D-alanyl-D-alanine. Undecaprenyl-diphospho-N-acetylmuramoyl-L-alanyl-D-glutamyl-meso-2,6-diaminopimeloyl-D-alanyl-D-alanine + UDP-N-acetyl-alpha-D-glucosamine <=> Undecaprenyl-diphospho-N-acetylmuramoyl-(N-acetylglucosamine)-L-alanyl-D-glutamyl-meso-2,6-diaminopimeloyl-D-alanyl-D-alanine + UDP (R05032, EC 2.4.1.227). Catalysed by UDP-N-acetylglucosamine--N-acetylmuramyl-(pentapeptide) pyrophosphoryl-undecaprenol N-acetylglucosamine transferase: T2812B_03640.
- UDP-N-acetyl-3-(1-carboxyvinyl)-D-glucosamine => UDP-N-acetylmuramate. UDP-N-acetylmuramate + NADP+ <=> UDP-N-acetyl-3-(1-carboxyvinyl)-D-glucosamine + NADPH + H+ (R03192, EC 1.3.1.98). Catalysed by UDP-N-acetylmuramate dehydrogenase: murB.
- D-Alanine <=> D-Alanyl-D-alanine. ATP + 2 D-Alanine <=> ADP + Orthophosphate + D-Alanyl-D-alanine (R01150, EC 6.3.2.4). Catalysed by D-alanine-D-alanine ligase: T2812B_03505, T2812B_01870.
- trans,trans-Farnesyl diphosphate => di-trans,poly-cis-Undecaprenyl diphosphate. trans,trans-Farnesyl diphosphate + 8 Isopentenyl diphosphate <=> di-trans,poly-cis-Undecaprenyl diphosphate + 8 Diphosphate (R06447, EC 2.5.1.31). Catalysed by undecaprenyl diphosphate synthase: T2812B_07155.
- di-trans,poly-cis-Undecaprenyl diphosphate => di-trans,poly-cis-Undecaprenyl phosphate. di-trans,poly-cis-Undecaprenyl diphosphate + H2O <=> di-trans,poly-cis-Undecaprenyl phosphate + Orthophosphate (R05627, EC 3.6.1.27). Catalysed by undecaprenyl-diphosphatase: T2812B_00175.

Other genes on the map:
- T2812B_00210: penicillin-binding protein, class 1A [K05366; EC 2.4.99.28, 3.4.16.4]
- T2812B_01720: penicillin-binding protein 2 [K05515; EC 3.4.16.4]
- T2812B_00290: penicillin-binding protein 2 [K03587; EC 3.4.16.4]

Name of this pathway: Peptidoglycan biosynthesis - Thermotoga sp. 2812B
KEGG pathway thq00550
Class: Metabolism > Glycan biosynthesis and metabolism
